Alternate Carbon and Nitrogen source, Hydroxy proline metabolism in an organism or community that the file does not name
Subsystem of 1432_or_mb1_mdr_rdr_dp_mb2_lib_bz_fix (JorgeAEP/JorgeEspejel_MasterThesis), a genome-scale metabolic model of an organism or community that the file does not name. It holds 3 reactions and 3 genes.
The model file names no subsystems; reactions are grouped by the subsystem or pathway that their identifiers have in BiGG, VMH, KEGG or MetaCyc, so a group may be only a fragment of its pathway.

1. 4 hydroxyproline epimerase
   Trans 4 Hydroxy L proline <=> Cis 4 Hydroxy D proline  (cytosol)
   Genes: KOCFGI_05746

2. Cis 4 hydroxy D proline oxidase
   Cis 4 Hydroxy D proline + 2 Ferricytochrome c C42H52FeN8O6S2 => 1 pyrroline 4 hydroxy 2 carboxylate + 2 Ferrocytochrome c C42H53FeN8O6S2 + 3 H+  (cytosol)
   Genes: KOCFGI_05003

3. 1 Pyrroline 4 hydroxy 2 carboxylate aminohydrolase  decyclizing
   1 pyrroline 4 hydroxy 2 carboxylate + H2O + H+ => 2 5 Dioxopentanoate + Ammonium  (cytosol)
   Genes: KOCFGI_03385

Genes: KOCFGI_03385, KOCFGI_05003, KOCFGI_05746